Pathway: Dioxin degradation - Gordonia sp. JH63
KEGG pathway goj00621
Organism: Gordonia sp. JH63 (Prokaryotes > Bacteria > Actinomycetota > Gordonia)
Derived from the reference map by orthology, which does not show that the pathway is active here.
Class: Metabolism > Xenobiotics biodegradation and metabolism

Dioxins and dioxin-like compounds, including PCDDs, PCDFs and PCBs, are persistent organic pollutants (POPs) that are resistant to environmental degradation. However, POPs can be degraded by certain microorganisms with acquisition of a novel set of enzymes, such as biphenyl degradation by Paraburkholderia xenovorans LB400 involving four novel enzymes encoded in operon-like structures. DDT, another POP, and carbazol are also known to be degraded in similar pathways.

## Reactions
- 2-Hydroxy-2,4-pentadienoate => 4-Hydroxy-2-oxopentanoate. 2-Hydroxy-2,4-pentadienoate + H2O <=> 4-Hydroxy-2-oxopentanoate (R02601, EC 4.2.1.80). Catalysed by 2-keto-4-pentenoate hydratase: GR168_04200, GR168_20015, GR168_23125.
- 4-Hydroxy-2-oxopentanoate => Pyruvate + Acetaldehyde. Acetaldehyde + Pyruvate <=> 4-Hydroxy-2-oxopentanoate (R00750, EC 4.1.3.39). Catalysed by 4-hydroxy 2-oxovalerate aldolase: dmpG (GR168_04210), dmpG (GR168_19980), dmpG (GR168_23115).
- Acetaldehyde => Acetyl-CoA. Acetaldehyde + CoA + NAD+ <=> Acetyl-CoA + NADH + H+ (R00228, EC 1.2.1.10). Catalysed by acetaldehyde dehydrogenase: GR168_04205, GR168_19975, GR168_23120.
- 2-Hydroxymuconate <=> gamma-Oxalocrotonate (R03966, EC 5.3.2.6). Catalysed by 4-oxalocrotonate tautomerase: GR168_14180, GR168_20005.
- gamma-Oxalocrotonate => 2-Hydroxy-2,4-pentadienoate. gamma-Oxalocrotonate <=> 2-Hydroxy-2,4-pentadienoate + CO2 (R02602, EC 4.1.1.77). Catalysed by 2-oxo-3-hexenedioate decarboxylase: GR168_20010.
